One subsystem of AGORA2 Lactobacillus paracasei subsp paracasei Lpp230, a genome-scale metabolic model of Lactobacillus paracasei subsp paracasei Lpp230, version 2.01: 4 reactions and 7 genes.
Reactions are grouped by the subsystem they have in other AGORA2 strains.

reaction | equation | compartment | EC | gene rule | PMID
4-oxalocrotonate tautomerase | 2-Hydroxymuconate ⇌ 4-Oxalocrotonate | cytoplasm | 5.3.2.6 | WP_003565643.1 or LPP230_RS09805 | -
4-Oxalocrotonate decarboxylase | Water + proton + 4-Oxalocrotonate ⇌ 4-Hydroxy-2-oxopentanoate + Carbon dioxide | cytoplasm | - | WP_003568058.1 | -
4-carboxymuconolactone decarboxylase | 2-Carboxy-2,5-dihydro-5-oxofuran-2-acetate + proton → 5-Oxo-4,5-dihydrofuran-2-acetate + Carbon dioxide | cytoplasm | 4.1.1.44 | LPP230_RS12060 or LPP230_RS12065 or WP_003578866.1 or WP_012490785.1 | -
4-hydroxy-3-polyprenylbenzoate carboxy-lyase | 2-Polyprenylphenol + Carbon dioxide ⇌ 4-Hydroxy-3-polyprenylbenzoate + proton | cytoplasm | - | WP_003568058.1 | -

Subsystem: Benzoate degradation